One subsystem of AGORA2 Streptococcus agalactiae CCUG 44186, a genome-scale metabolic model of Streptococcus agalactiae CCUG 44186, version 2.01: 3 reactions and 8 genes.

1. 3, 4-Dihydroxyphenylethyleneglycol:NAD+ Oxidoreductase, EC 1.1.1.1
   3,4-Dihydroxymandelaldehyde + H+ + NADH ⇌ 3,4-Dihydroxyphenylethyleneglycol + NAD+  (cytosol)
   Genes: SAG0074_RS115880 or QOR44_RS07990 or SAG0074_RS115885

2. ATP:[protein]-L-tyrosine O-phosphotransferase (receptor-type)
   ATP + H+ + Protein tyrosine ⇌ Protein Tyrosine Phosphate + ADP  (cytosol)
   Genes: WP_000162290.1 or WP_000728122.1 or WP_001215130.1

3. Tyrosine Transaminase, EC 2.6.1.1, 2.6.1.5, 2.6.1.57, 2.6.1.9
   2-Oxoglutarate + L-tyrosine ⇌ 3-(4-hydroxyphenyl)pyruvate + L-glutamate  (cytosol)
   Genes: 1105266.3.1196_18.peg or 1105266.3.229_21.peg

Genes: SAG0074_RS115880, QOR44_RS07990, SAG0074_RS115885, WP_000162290.1, WP_000728122.1, WP_001215130.1, 1105266.3.1196_18.peg, 1105266.3.229_21.peg

Subsystem: Tyrosine metabolism